One subsystem of 908337.3 (emmamglass/ProbioticsAndWomensHealth), a genome-scale metabolic model of Eremococcus coleocola ACS-139-V-Col8: 4 reactions and 6 genes.
The model file names no subsystems; reactions are grouped by the subsystem or pathway that their identifiers have in BiGG, VMH, KEGG or MetaCyc, so a group may be only a fragment of its pathway.
Identifiers like pam:PANA_1376 are KEGG genes, often of other species, which seem to stand in for this genome's matching genes.

reaction | equation | compartment | EC | gene rule | PMID
alkanesulfonate, reduced-FMN:oxygen oxidoreductase | Alkanesulfonate + O2 + FMNH2 <-> Sulfite + H2O + FMN + RCHO | cytosol | 1.14.14.5 | pam:PANA_1376 or ter:Tery_3252 | -
thiosulfate:cyanide sulfurtranserase | HCN + H2S2O3 <-> Thiocyanate + H+ + Sulfite | cytosol | 2.8.1.1 | ksd:KS2013_81 or frc:KX01_414 | -
3'-Phospho-5'-Adenylyl Sulfate 3'-Phosphohydrolase | H2O + 3-phosphoadenylylsulfate -> Phosphate + APS | cytosol | 3.1.3.7 | csq:CSCA_2777 or adc:FOC79_01065 | -
L-Homocysteine Hydrogen-Sulfide-Lyase (Deaminating; 2-Oxobutanoate-Forming) | H2O + Homocysteine -> NH3 + H+ + 2-Oxobutyrate + H2S | cytosol | 4.4.1.2 | - | -

Genes: pam:PANA_1376, ter:Tery_3252, csq:CSCA_2777, adc:FOC79_01065, ksd:KS2013_81, frc:KX01_414

Subsystem: Sulfur metabolism